# Base excision repair - Wolbachia endosymbiont of Zygogramma bicolorata
KEGG pathway wenz03410
Organism: Wolbachia endosymbiont of Zygogramma bicolorata (Prokaryotes > Bacteria > Alphaproteobacteria > Wolbachia)
Genes are placed on KEGG's reference pathway by orthology. The organism may not use every step.
Only part of this genome's gene assignments is listed here.
Class: Genetic Information Processing > Replication and repair

## Genes
recJ (WKH12_03885): single-stranded-DNA-specific exonuclease [K07462; EC 3.1.-.-]
mutM (WKH12_05275): formamidopyrimidine-DNA glycosylase [K10563; EC 3.2.2.23, 4.2.99.18]
nth (WKH12_03210): endonuclease III [K10773; EC 3.2.2.-, 4.2.99.18]
